Alanine and Aspartate Metabolism in Pseudomonas aeruginosa PAO1
Subsystem of Integrated_model_2008_MOPS_acetate_lb1000_GPR_C0605_bio080 (medeirosfilho1/Integration-paeruginosa), a genome-scale metabolic model of Pseudomonas aeruginosa PAO1. It holds 13 reactions.
The model file names no subsystems; reactions are grouped by the subsystem or pathway that their identifiers have in BiGG, VMH, KEGG or MetaCyc, so a group may be only a fragment of its pathway.

reaction | equation | compartment | EC | gene rule | PMID
ALAALA_f | 2 D-Alanine + ATP C10H12N5O13P3 → ADP C10H12N5O10P2 + D-Alanyl-D-alanine + H+ + Phosphate | cytosol | - | - | -
ALAALA_b | ADP C10H12N5O10P2 + D-Alanyl-D-alanine + H+ + Phosphate → 2 D-Alanine + ATP C10H12N5O13P3 | cytosol | - | - | -
Alanine racemase | D-Alanine → L-Alanine | cytosol | 5.1.1.1 | - | -
Alanine racemase | L-Alanine → D-Alanine | cytosol | 5.1.1.1 | - | -
D-Amino acid dehydrogenase | D-Alanine + FAD + H2O → FADH2 + Ammonium + Pyruvate | cytosol | 1.4.99.1 | - | -
L-alanine transaminase | L-Glutamate + Pyruvate → 2-Oxoglutarate + L-Alanine | cytosol | 2.6.1.2 | - | -
L-alanine transaminase | 2-Oxoglutarate + L-Alanine → L-Glutamate + Pyruvate | cytosol | 2.6.1.2 | - | -
L-asparaginase | L-Asparagine + H2O → L-Aspartate + Ammonium | cytosol | 3.5.1.1, 3.5.1.38, 3.5.5.4 | - | -
Asparagine synthase (glutamine-hydrolysing) | L-Aspartate + ATP C10H12N5O13P3 + L-Glutamine + H2O → AMP C10H12N5O7P + L-Asparagine + L-Glutamate + H+ + Diphosphate | cytosol | 6.3.5.4 | - | -
L-asparaginase | L-Asparagine + H2O → L-Aspartate + Ammonium | cytosol | 3.5.1.1, 3.5.1.38, 3.5.5.4 | - | -
Asparagine synthase (glutamine-hydrolysing) | L-Aspartate + ATP C10H12N5O13P3 + L-Glutamine + H2O → AMP C10H12N5O7P + L-Asparagine + L-Glutamate + H+ + Diphosphate | cytosol | 6.3.5.4 | - | -
Asparagine synthase (glutamine-hydrolysing) | L-Aspartate + ATP C10H12N5O13P3 + L-Glutamine + H2O → AMP C10H12N5O7P + L-Asparagine + L-Glutamate + H+ + Diphosphate | cytosol | 6.3.5.4 | - | -
L-aspartase | L-Aspartate → Fumarate + Ammonium | cytosol | 4.3.1.1 | - | -